SRR9220002.asm1 (Gibbons-Lab/2021_microbiome_course_data): Fatty acid synthesis
Organism: an organism or community that the file does not name
4 reactions and 1 gene.
The model file names no subsystems; reactions are grouped by the subsystem or pathway that their identifiers have in BiGG, VMH, KEGG or MetaCyc, so a group may be only a fragment of its pathway.

1. Fatty acid biosynthesis (n-C14:1) (FASC141ACP)
   Dodecanoyl-ACP (n-C12:0ACP) + 2 H+ + Malonyl-[acyl-carrier protein] + NADPH → Acyl carrier protein + CO2 + H2O + NADP+ + Cis-tetradec-7-enoyl-[acyl-carrier protein] (n-C14:1)  (cytosol)

2. B-ketoacyl synthetase (octadecanoate) (KAS13), EC 2.3.1.41
   Acetyl-CoA + 23 H+ + 8 Malonyl CoA + 16 NADPH → 8 CO2 + 9 CoA + 7 H2O + 16 NADP+ + Octadecanoate (n-C18:0)  (cytosol)
   Genes: k141_28_323

3. B-ketoacyl synthetase (n-C18:1) (KAS17)
   Acetyl-CoA + 22 H+ + 8 Malonyl CoA + 15 NADPH → 8 CO2 + 9 CoA + 7 H2O + 15 NADP+ + Octadecenoate (n-C18:1)  (cytosol)
   Genes: k141_28_323

4. B-ketoacyl synthetase (n-C16:1) (KAS7)
   Acetyl-CoA + 19 H+ + 7 Malonyl CoA + 13 NADPH → 7 CO2 + 8 CoA + 6 H2O + Hexadecenoate (n-C16:1) + 13 NADP+  (cytosol)
   Genes: k141_28_323